1431450.3 (emmamglass/PATHGENN): Glycolysis / Gluconeogenesis
Organism: Helicobacter pylori PMSS1
16 reactions and 23 genes.
The model file names no subsystems; reactions are grouped by the subsystem or pathway that their identifiers have in BiGG, VMH, KEGG or MetaCyc, so a group may be only a fragment of its pathway.
Identifiers like hpyb:HPOKI102_05845 are KEGG genes, often of other species, which seem to stand in for this genome's matching genes.

1. pyruvate synthase (rxn35453_c), EC 1.2.7.-, 1.2.7.1
   2 Oxidizedferredoxin + CoA + Pyruvate ⇌ 2 Reducedferredoxin + CO2 + Acetyl-CoA + H+  (cytosol)
   Genes: hpyb:HPOKI102_05845 or hpj:jhp_1035 or hpy:HP0590 or hpe:HPELS_01120 or hpy:HP1109 or hpg:HPG27_549

2. Acetyl-Coa Synthetase (rxn30338_c), EC 6.2.1.1
   ATP + CoA + Acetate → PPi + AMP + Acetyl-CoA + H+  (cytosol)
   Genes: hpp:HPP12_0399 or lok:Loa_02491

3. ATP:alpha-D-glucose 6-phosphotransferase (rxn38359_c), EC 2.7.1.1, 2.7.1.2
   ALPHA-D-GLUCOSE + ATP ⇌ ADP + H+ + 6-O-phosphonato-alpha-D-glucopyranose  (cytosol)
   Genes: hpa:HPAG1_1041

4. RXN-6182 (rxn38399_c), EC 5.3.1.9
   6-O-phosphonato-alpha-D-glucopyranose ⇌ 6-O-phosphonato-beta-D-fructofuranose  (cytosol)
   Genes: hpp:HPP12_1132

5. D-fructose 1,6-diphosphatase (rxn30665_c), EC 3.1.3.11
   H2O + 1,6-di-O-phosphonato-beta-D-fructofuranose ⇌ Phosphate + 6-O-phosphonato-beta-D-fructofuranose  (cytosol)
   Genes: hpp:HPP12_1525

6. Glucokinase (rxn33404_c), EC 2.7.1.1, 2.7.1.2
   beta-D-Glucose + ATP ⇌ ADP + H+ + beta-D-Glucose 6-phosphate  (cytosol)
   Genes: hpa:HPAG1_1041

7. Glucose-6-Phosphate Isomerase (rxn34220_c), EC 5.1.3.15, 5.3.1.9
   D-glucose-6-phosphate ⇌ beta-D-Glucose 6-phosphate  (cytosol)
   Genes: hpp:HPP12_1132

8. Glucose-6-Phosphate Isomerase (rxn33486_c), EC 5.3.1.9
   beta-D-Glucose 6-phosphate ⇌ D-fructose-6-phosphate  (cytosol)
   Genes: hpp:HPP12_1132

9. ALCOHOL-DEHYDROG-RXN (rxn38034_c), EC 1.1.1.1, 1.1.1.71
   Ethanol + NAD ⇌ NADH + H+ + Acetaldehyde  (cytosol)
   Genes: xyl:ET495_11770 or bsm:BSM4216_0410 or hya:HY04AAS1_1631

10. Phosphoglucomutase (rxn33867_c), EC 5.4.2.2, 5.4.2.5
   Glucose-1-phosphate ⇌ D-glucose-6-phosphate  (cytosol)
   Genes: stur:STURON_00823 or hpe:HPELS_06625

11. 3-PGK (rxn38257_c), EC 2.7.2.3
   3-Phosphoglycerate + ATP ⇌ ADP + 1,3-Bisphospho-D-glycerate  (cytosol)
   Genes: hpyi:K750_01710

12. 3-phosphoglyceraldehyde dehydrogenase (rxn38113_c), EC 1.2.1.12, 1.2.1.59
   NAD + Phosphate + Glyceraldehyde3-phosphate ⇌ 1,3-Bisphospho-D-glycerate + NADH + H+  (cytosol)
   Genes: hpy:HP0921 or hpp:HPP12_1309

13. 1,6-Diphosphofructose aldolase (rxn38097_c), EC 4.1.2.13
   1,6-di-O-phosphonato-beta-D-fructofuranose ⇌ Glycerone-phosphate + Glyceraldehyde3-phosphate  (cytosol)
   Genes: hpc:HPPC_00890

14. Triosephosphate Isomerase (rxn33035_c), EC 5.3.1.1
   Glyceraldehyde3-phosphate ⇌ Glycerone-phosphate  (cytosol)
   Genes: hpp:HPP12_0195

15. 2-Phospho-D-glycerate 2,3-phosphomutase (rxn35234_c), EC 5.4.2.1, 5.4.2.11, 5.4.2.12
   3-Phosphoglycerate ⇌ 2-Phospho-D-glycerate  (cytosol)
   Genes: hep:HPPN120_04805

16. 14-3-2-protein (rxn37953_c), EC 4.2.1.11
   2-Phospho-D-glycerate ⇌ H2O + Phosphoenolpyruvate  (cytosol)
   Genes: hpm:HPSJM_00840